Bacillus anthracis str. Ames (ModelSEED/ProjectNotebooks): Streptomycin biosynthesis
Organism: Bacillus anthracis str. Ames
6 reactions and 7 genes.
The model file names no subsystems; reactions are grouped by the subsystem or pathway that their identifiers have in BiGG, VMH, KEGG or MetaCyc, so a group may be only a fragment of its pathway.

- TTP + Glucose-1-phosphate <=> dTDPglucose + PPi in the cytosol. dTTP:alpha-D-glucose-1-phosphate thymidylyltransferase (EC 2.7.7.24), encoded by peg_1128.
- dTDPglucose => dTDP-4-oxo-6-deoxy-D-glucose + H2O in the cytosol. dTDPglucose 4,6-hydro-lyase (EC 4.2.1.46), encoded by peg_1130 or peg_471.
- dTDP-4-oxo-6-deoxy-D-glucose <=> dTDP-4-oxo-L-rhamnose in the cytosol. dTDP-4-dehydro-6-deoxy-D-glucose 3,5-epimerase (EC 5.1.3.13), encoded by peg_1129.
- dTDP-rhamnose + NADP <=> dTDP-4-oxo-L-rhamnose + H+ + NADPH in the cytosol. dTDP-6-deoxy-L-mannose:NADP+ 4-oxidoreductase (EC 1.1.1.133), encoded by peg_1131.
- D-Glucose + ATP <=> ADP + D-glucose-6-phosphate in the cytosol. ATP:D-glucose 6-phosphotransferase (EC 2.7.1.1, 2.7.1.2), encoded by peg_4140.
- Inositol 3-phosphate + H2O => H+ + Phosphate + L-Inositol in the cytosol. 1D-myo-Inositol 3-phosphate phosphahydrolase (EC 3.1.3.25), encoded by peg_3834.

Genes: peg_1128, peg_1130, peg_471, peg_4140, peg_3834, peg_1129, peg_1131